Arginine and proline metabolism in an organism or community that the file does not name
Subsystem of 3D05 (sirno/niche_expansion_data), a genome-scale metabolic model of an organism or community that the file does not name. It holds 37 reactions and 43 genes.
The model file names no subsystems; reactions are grouped by the subsystem or pathway that their identifiers have in BiGG, VMH, KEGG or MetaCyc, so a group may be only a fragment of its pathway.

1. Acetylornithine deacetylase, EC 3.5.1.16
   N2-Acetyl-L-ornithine + H2O → Acetate + Ornithine  (cytosol)
   Genes: SEED_fig_53246_47_peg_1876

2. Ornithine carbamoyltransferase, EC 2.1.3.3
   Carbamoyl phosphate + Ornithine ⇌ L-Citrulline + H+ + Phosphate  (cytosol)
   Genes: SEED_fig_53246_47_peg_1873

3. Argininosuccinate synthase, EC 6.3.4.5
   L-Aspartate + ATP + L-Citrulline → AMP + N(omega)-(L-Arginino)succinate + H+ + Diphosphate  (cytosol)
   Genes: SEED_fig_53246_47_peg_1871 or SEED_fig_53246_47_peg_1872

4. Argininosuccinate lyase, EC 4.3.2.1
   N(omega)-(L-Arginino)succinate ⇌ L-Arginine + Fumarate  (cytosol)
   Genes: SEED_fig_53246_47_peg_1871

5. Arginine decarboxylase, EC 4.1.1.19
   L-Arginine + H+ → Agmatine + CO2  (cytosol)
   Genes: SEED_fig_53246_47_peg_1112 or SEED_fig_53246_47_peg_1298 or SEED_fig_53246_47_peg_413

6. Agmatinase, EC 3.5.3.11
   Agmatine + H2O → Putrescine + Urea  (cytosol)
   Genes: SEED_fig_53246_47_peg_2869 or SEED_fig_53246_47_peg_412

7. Putrescine Transaminase, EC 2.6.1.82
   2-Oxoglutarate + Putrescine → 4-Aminobutanal + L-Glutamate  (cytosol)

8. Aminobutyraldehyde dehydrogenase, EC 1.2.1.3
   4-Aminobutanal + H2O + Nicotinamide adenine dinucleotide → 4-Aminobutanoate + 2 H+ + Nicotinamide adenine dinucleotide - reduced  (cytosol)
   Genes: SEED_fig_53246_47_peg_3948

9. N-acetylglutamate synthase, EC 2.3.1.1
   Acetyl-CoA + L-Glutamate → N-Acetyl-L-glutamate + Coenzyme A + H+  (cytosol)

10. Acetylglutamate kinase, EC 2.7.2.8
   N-Acetyl-L-glutamate + ATP → N-Acetyl-L-glutamyl 5-phosphate + ADP  (cytosol)
   Genes: SEED_fig_53246_47_peg_1874

11. N-acetyl-g-glutamyl-phosphate reductase, EC 1.2.1.38
   N-Acetyl-L-glutamate 5-semialdehyde + Nicotinamide adenine dinucleotide phosphate + Phosphate ⇌ N-Acetyl-L-glutamyl 5-phosphate + H+ + Nicotinamide adenine dinucleotide phosphate - reduced  (cytosol)
   Genes: SEED_fig_53246_47_peg_1875

12. Acetylornithine transaminase, EC 2.6.1.11
   N2-Acetyl-L-ornithine + 2-Oxoglutarate ⇌ N-Acetyl-L-glutamate 5-semialdehyde + L-Glutamate  (cytosol)
   Genes: SEED_fig_53246_47_peg_197 or SEED_fig_53246_47_peg_3332

13. N-acetylornithine deacetylase
   N-Acetyl-L-glutamate 5-semialdehyde + H2O → Acetate + L-Glutamate 5-semialdehyde  (cytosol)
   Genes: SEED_fig_53246_47_peg_1876

14. L-glutamate 5-semialdehyde dehydratase (spontaneous)
   L-Glutamate 5-semialdehyde → 1-Pyrroline-5-carboxylate + H+ + H2O  (cytosol)
   Genes: none (spontaneous)

15. 1-pyrroline-5-carboxylate dehydrogenase, EC 1.5.1.12
   1-Pyrroline-5-carboxylate + 2 H2O + Nicotinamide adenine dinucleotide → L-Glutamate + H+ + Nicotinamide adenine dinucleotide - reduced  (cytosol)
   Genes: SEED_fig_53246_47_peg_1847

16. Glutamate 5-kinase, EC 2.7.2.11
   ATP + L-Glutamate → ADP + L-Glutamate 5-phosphate  (cytosol)
   Genes: SEED_fig_53246_47_peg_1761 or SEED_fig_53246_47_peg_392

17. Glutamate-5-semialdehyde dehydrogenase, EC 1.2.1.41
   L-Glutamate 5-phosphate + H+ + Nicotinamide adenine dinucleotide phosphate - reduced → L-Glutamate 5-semialdehyde + Nicotinamide adenine dinucleotide phosphate + Phosphate  (cytosol)
   Genes: SEED_fig_53246_47_peg_391

18. Pyrroline-5-carboxylate reductase, EC 1.5.1.2
   1-Pyrroline-5-carboxylate + 2 H+ + Nicotinamide adenine dinucleotide phosphate - reduced → Nicotinamide adenine dinucleotide phosphate + L-Proline  (cytosol)
   Genes: SEED_fig_53246_47_peg_3778

19. Proline dehydrogenase, EC 1.5.99.8
   Flavin adenine dinucleotide oxidized + L-Proline → 1-Pyrroline-5-carboxylate + Flavin adenine dinucleotide reduced + H+  (cytosol)
   Genes: SEED_fig_53246_47_peg_1847

20. Spermidine synthase, EC 2.5.1.16
   S-Adenosylmethioninamine + Putrescine → 5-Methylthioadenosine + H+ + Spermidine  (cytosol)
   Genes: SEED_fig_53246_47_peg_1297 or SEED_fig_53246_47_peg_2510

21. Methylthioadenosine nucleosidase, EC 3.2.2.9
   5-Methylthioadenosine + H2O → 5-Methylthio-D-ribose + Adenine  (cytosol)
   Genes: SEED_fig_53246_47_peg_2163

22. 5-methylthioribose kinase, EC 2.7.1.100
   5-Methylthio-D-ribose + ATP → ADP + H+ + 5-Methylthio-5-deoxy-D-ribose 1-phosphate  (cytosol)
   Genes: SEED_fig_53246_47_peg_1496 or SEED_fig_53246_47_peg_3511

23. 5-methylthioribose-1-phosphate isomerase, EC 5.3.1.23
   5-Methylthio-5-deoxy-D-ribose 1-phosphate ⇌ 5-Methylthio-5-deoxy-D-ribulose 1-phosphate  (cytosol)
   Genes: SEED_fig_53246_47_peg_1497 or SEED_fig_53246_47_peg_3511

24. 5-Methylthio-5-deoxy-D-ribulose 1-phosphate dehydratase, EC 4.2.1.109
   5-Methylthio-5-deoxy-D-ribulose 1-phosphate → H2O + 2,3-diketo-5-methylthio-1-phosphopentane  (cytosol)

25. 2 3 diketo 5 methylthio 1 phosphopentane degradation reaction
   3 H2O + 2,3-diketo-5-methylthio-1-phosphopentane → Formate + 6 H+ + Phosphate + 2-keto-4-methylthiobutyrate  (cytosol)
   Genes: SEED_fig_53246_47_peg_1501

26. Arginine succinyltransferase, EC 2.3.1.109
   L-Arginine + Succinyl-CoA → Coenzyme A + H+ + N2-Succinyl-L-arginine  (cytosol)
   Genes: SEED_fig_53246_47_peg_196

27. Succinylarginine dihydrolase, EC 3.5.3.23
   2 H+ + 2 H2O + N2-Succinyl-L-arginine → CO2 + 2 Ammonium + N2-Succinyl-L-ornithine  (cytosol)
   Genes: SEED_fig_53246_47_peg_197 or SEED_fig_53246_47_peg_2982

28. Succinylornithine transaminase, EC 2.6.1.81
   2-Oxoglutarate + N2-Succinyl-L-ornithine → L-Glutamate + N2-Succinyl-L-glutamate 5-semialdehyde  (cytosol)
   Genes: SEED_fig_53246_47_peg_197 or SEED_fig_53246_47_peg_3332

29. Succinylglutamic semialdehyde dehydrogenase, EC 1.2.1.71
   H2O + Nicotinamide adenine dinucleotide + N2-Succinyl-L-glutamate 5-semialdehyde → 2 H+ + Nicotinamide adenine dinucleotide - reduced + N2-Succinyl-L-glutamate  (cytosol)
   Genes: SEED_fig_53246_47_peg_195 or SEED_fig_53246_47_peg_3334

30. Succinylglutamate desuccinylase, EC 3.5.1.96
   H2O + N2-Succinyl-L-glutamate → L-Glutamate + Succinate  (cytosol)
   Genes: SEED_fig_53246_47_peg_3644

31. Ornithine cyclodeaminase, EC 4.3.1.12
   Ornithine → Ammonium + L-Proline  (cytosol)
   Genes: SEED_fig_53246_47_peg_2879 or SEED_fig_53246_47_peg_3189

32. Adenosylmethionine decarboxylase, EC 4.1.1.50
   S-Adenosyl-L-methionine + H+ → S-Adenosylmethioninamine + CO2  (cytosol)
   Genes: SEED_fig_53246_47_peg_192

33. Aminopeptidase (pro-gly)
   H2O + L-Prolinylglycine → Glycine + L-Proline  (cytosol)
   Genes: SEED_fig_53246_47_peg_1784 or SEED_fig_53246_47_peg_3810 or SEED_fig_53246_47_peg_754

34. Arginine decarboxylase, EC 4.1.1.19
   L-Arginine + H+ → Agmatine + CO2  (periplasm)
   Genes: SEED_fig_53246_47_peg_413

35. Carbamoyl-phosphate synthase (glutamine-hydrolysing), EC 6.3.5.5
   2 ATP + L-Glutamine + H2O + Bicarbonate → 2 ADP + Carbamoyl phosphate + L-Glutamate + 2 H+ + Phosphate  (cytosol)
   Genes: SEED_fig_53246_47_peg_1710 or SEED_fig_53246_47_peg_4002 or SEED_fig_53246_47_peg_4003 or (SEED_fig_53246_47_peg_4002 and SEED_fig_53246_47_peg_4003)

36. Succinate-semialdehyde dehydrogenase (NAD), EC 1.2.1.24
   H2O + Nicotinamide adenine dinucleotide + Succinic semialdehyde → 2 H+ + Nicotinamide adenine dinucleotide - reduced + Succinate  (cytosol)
   Genes: SEED_fig_53246_47_peg_3005 or SEED_fig_53246_47_peg_329 or SEED_fig_53246_47_peg_3828

37. Succinate-semialdehyde dehydrogenase (NADP), EC 1.2.1.79
   H2O + Nicotinamide adenine dinucleotide phosphate + Succinic semialdehyde → 2 H+ + Nicotinamide adenine dinucleotide phosphate - reduced + Succinate  (cytosol)
   Genes: SEED_fig_53246_47_peg_329 or SEED_fig_53246_47_peg_3828